Lactobacillus equigenerosi DSM 18793 = JCM 14505 (Tjmoutinho/Lactobacillus): genome-scale metabolic model of Limosilactobacillus equigenerosi DSM 18793 = JCM 14505
File 1423742.3.xml in the GitHub repository Tjmoutinho/Lactobacillus.

The model has 883 reactions, 995 metabolites and 517 genes. Metabolites by compartment: cytosol 915, extracellular 80.
The model file names no subsystems; reactions are grouped by the subsystem or pathway that their identifiers have in BiGG, VMH, KEGG or MetaCyc, so a group may be only a fragment of its pathway.

Subsystems (reactions, genes):
- Reactions with no subsystem: 250, 241
- Transport: 83, 61
- Exchange and demand reactions: 81, 0
- Purine metabolism: 38, 38
- Pyrimidine metabolism: 36, 41
- Glycolysis / Gluconeogenesis: 20, 29
- Fatty acid biosynthesis: 18, 7
- Porphyrin and chlorophyll metabolism: 18, 5
- Cysteine and methionine metabolism: 16, 17
- Pentose phosphate pathway: 14, 23
- Fatty acid elongation: 13, 2
- Galactose metabolism: 13, 11
- Glycine, serine and threonine metabolism: 11, 15
- Amino sugar and nucleotide sugar metabolism: 11, 12
- Pantothenate and CoA biosynthesis: 10, 7
- Pentose and glucuronate interconversions: 10, 16
- Arginine and proline metabolism: 10, 10
- Terpenoid backbone biosynthesis: 9, 10
- Nicotinate and nicotinamide metabolism: 9, 11
- Peptidoglycan biosynthesis: 7, 5
- Propanoate metabolism: 7, 11
- Lysine biosynthesis: 7, 6
- Glycerophospholipid metabolism: 7, 6
- One carbon pool by folate: 7, 6
- Pyruvate metabolism: 7, 12
- Naphthalene degradation: 7, 6
- Ubiquinone and other terpenoid-quinone biosynthesis: 7, 1
- Streptomycin biosynthesis: 6, 6
- Primary bile acid biosynthesis: 6, 2
- Vitamin B6 metabolism: 6, 4
- Alanine, aspartate and glutamate metabolism: 6, 7
- Anthocyanin biosynthesis: 6, 1
- Fructose and mannose metabolism: 5, 7
- Valine, leucine and isoleucine degradation: 5, 2
- Thiamine metabolism: 5, 6
- Glutathione metabolism: 4, 6
- Geraniol degradation: 4, 2
- Retinol metabolism: 4, 6
- Starch and sucrose metabolism: 4, 5
- Phenylalanine metabolism: 3, 4
- alpha-Linolenic acid metabolism: 3, 1
- Glycerolipid metabolism: 3, 9
- Fatty Acid Degradation: 3, 7
- Histidine metabolism: 3, 5
- Drug metabolism - cytochrome P450: 3, 5
- Tryptophan metabolism: 3, 2
- D-Glutamine and D-glutamate metabolism: 3, 4
- Limonene and pinene degradation: 2, 1
- Methane metabolism: 2, 3
- Ascorbate and aldarate metabolism: 2, 3
- Taurine and hypotaurine metabolism: 2, 4
- Riboflavin metabolism: 2, 1
- Ether lipid metabolism: 2, 1
- Polycyclic aromatic hydrocarbon degradation: 2, 1
- Chloroalkane and chloroalkene degradation: 2, 5
- D-Alanine metabolism: 2, 3
- Carotenoid biosynthesis: 2, 3
- Benzoate degradation: 2, 1
- Folate biosynthesis: 2, 1
- Biosynthesis of siderophore group nonribosomal peptides: 1, 1
- S-adenosyl-L-methionine cycle I: 1, 1
- homospermidine biosynthesis: 1, 1
- (aminomethyl)phosphonate degradation: 1, 2
- Tropane, piperidine and pyridine alkaloid biosynthesis: 1, 1
- Phosphonate and phosphinate metabolism: 1, 1
- pyruvate fermentation to opines: 1, 1
- fructan biosynthesis: 1, 4
- citrate lyase activation: 1, 2
- Clavulanic acid biosynthesis: 1, 1
- Aminobenzoate degradation: 1, 1
- Synthesis and degradation of ketone bodies: 1, 1
- 1,3-propanediol biosynthesis (engineered): 1, 2
- Lipoic acid metabolism: 1, 3
- succinoglycan biosynthesis: 1, 1
- Lysine degradation: 1, 0
- Flavone and flavonol biosynthesis: 1, 2
- Butanoate metabolism: 1, 1
- rubber biosynthesis: 1, 1
- beta-Alanine metabolism: 1, 2
- Nitrogen metabolism: 1, 2
- sophoraflavanone G biosynthesis: 1, 2
- heterolactic fermentation: 1, 2
- ATP biosynthesis: 1, 4
- Carbon fixation in photosynthetic organisms: 1, 1
- Citrate cycle (TCA cycle): 1, 1
- Lipopolysaccharide biosynthesis: 1, 1
- superpathway of methylglyoxal degradation: 1, 3
- Toluene degradation: 1, 1
- Cyanoamino acid metabolism: 1, 1
- Metabolism of xenobiotics by cytochrome P450: 1, 5
- Glycosphingolipid biosynthesis - ganglio series: 1, 1
- L-methionine salvage from L-homocysteine: 1, 1
- L-lysine biosynthesis V: 1, 1
- Atrazine degradation: 1, 2
- Styrene degradation: 1, 1
- Drug metabolism - other enzymes: 1, 1
- C5-Branched dibasic acid metabolism: 1, 1
- Tyrosine metabolism: 1, 5
- sedoheptulose bisphosphate bypass: 1, 1
- Glyoxylate and dicarboxylate metabolism: 1, 1
- pentose phosphate pathway (oxidative branch) I: 1, 1
- 2'-deoxymugineic acid phytosiderophore biosynthesis: 1, 1
- poly(ribitol phosphate) wall teichoic acid biosynthesis I (B. subtilis): 1, 0
- enterobacterial common antigen biosynthesis: 1, 0
- superpathway of chorismate metabolism: 1, 0
- L-isoleucine degradation I: 1, 0
- Valine, leucine and isoleucine biosynthesis: 1, 0

Biomass reaction GramPositiveBiomass auto biomass: 41.2914 ATP + 0.00793966 NAD + 0.00793966 NADP + 0.00793966 CoA + 0.00793966 FAD + 0.00793966 Pyridoxal phosphate + 0.00793966 S-Adenosyl-L-methionine + 0.261005 L-Glutamate + 0.00793966 Heme + 0.00793966 Mn2+ + 0.409331 Glycine + 0.00793966 Zn2+ + 0.267561 L-Alanine + 0.0424026 GTP + 0.323695 L-Lysine + 0.148326 L-Aspartate + 0.00793966 GSH + 0.00793966 Sulfate + 0.193398 L-Arginine + 0.0261242 CTP + 0.261005 L-Glutamine + 0.216753 L-Serine + 0.00793966 TPP + 0.00793966 Cu2+ + 0.113498 L-Methionine + 0.0282247 UTP + 0.00793966 Ca2+ + 0.0544956 L-Tryptophan + 0.176189 L-Phenylalanine + 41.257 H+ + 0.11104 L-Tyrosine + 0.056954 L-Cysteine + 0.00793966 Tetrahydrofolate + 0.00793966 Cl- + 0.34746 L-Leucine + 0.0154238 dATP + 0.00793966 Putrescine + 0.0819482 L-Histidine + 0.161028 L-Proline + 0.148326 L-Asparagine + 0.00793966 Co2+ + 0.307716 L-Valine + 0.186842 L-Threonine + 0.00793966 Calomide + 0.00793966 10-Formyltetrahydrofolate + 0.00793966 K+ + 0.00793966 Riboflavin + 0.0114516 dGTP + 0.00793966 Mg + 0.00793966 Spermidine + 0.270429 L-Isoleucine + 0.00793966 5-Methyltetrahydrofolate + 0.0114516 dCTP + 0.0154238 TTP + 0.00793966 Siroheme + 0.00180606 Bactoprenyl diphosphate + 0.00793966 Fe2+ + 0.00793966 fe3 + 0.00180606 tcam + 0.00793966 ACP + 0.00793966 2-Demethylmenaquinone 8 + 0.00793966 Menaquinone 8 + 0.00858713 phosphatidylethanolamine dioctadecanoyl + 0.00858713 Phosphatidylglycerol dioctadecanoyl + 0.00793966 Ubiquinone-8 + 0.00180606 Peptidoglycan polymer (n subunits) + 0.00180606 glycerol teichoic acid (n=45), linked, unsubstituted + 0.00180606 glycerol teichoic acid (n=45), linked, D-ala substituted + 0.00180606 glycerol teichoic acid (n=45), linked, glucose substituted + 0.00858713 Diisoheptadecanoylphosphatidylethanolamine + 0.00858713 Dianteisoheptadecanoylphosphatidylethanolamine + 0.00858713 Diisoheptadecanoylphosphatidylglycerol + 0.00858713 Dianteisoheptadecanoylphosphatidylglycerol + 0.00180606 Stearoyllipoteichoic acid (n=24), linked, unsubstituted + 0.00180606 Isoheptadecanoyllipoteichoic acid (n=24), linked, unsubstituted + 0.00180606 Anteisoheptadecanoyllipoteichoic acid (n=24), linked, unsubstituted + 0.00180606 Stearoyllipoteichoic acid (n=24), linked, glucose substituted + 0.00180606 Isoheptadecanoyllipoteichoic acid (n=24), linked, glucose substituted + 0.00180606 Anteisoheptadecanoyllipoteichoic acid (n=24), linked, glucose substituted + 0.00180606 Stearoyllipoteichoic acid (n=24), linked, N-acetyl-D-glucosamine + 0.00180606 Isoheptadecanoyllipoteichoic acid (n=24), linked, N-acetyl-D-glucosamine + 0.00180606 Anteisoheptadecanoyllipoteichoic acid (n=24), linked, N-acetyl-D-glucosamine + 0.00180606 Stearoyllipoteichoic acid (n=24), linked, D-alanine substituted + 0.00180606 Isoheptadecanoyllipoteichoic acid (n=24), linked, D-alanine substituted + 0.00180606 Anteisoheptadecanoyllipoteichoic acid (n=24), linked, D-alanine substituted + 0.00858713 Stearoylcardiolipin (B. subtilis) + 0.00858713 Isoheptadecanoylcardiolipin (B. subtilis) + 0.00858713 Anteisoheptadecanoylcardiolipin (B. subtilis) + Protein biosynthesis + DNA replication + RNA transcription => 45.354 H2O + 41.257 ADP + 41.2491 Phosphate + 0.184897 PPi + 0.00793966 Dimethylbenzimidazole + 0.00793966 Cobinamide + Biomass + 0.00793966 apo-ACP + 0.00722423 Peptidoglycan polymer (n-1 subunits)